A KEGG organism pathway
Organism: Francisella tularensis subsp. holarctica PHIT-FT049 (Prokaryotes > Bacteria > other Gammaproteobacteria > Francisella)
The steps and any description are KEGG's general ones. This genome's genes are matched to them by orthology.

Reactions
* Ammonia => L-Glutamine. ATP + L-Glutamate + Ammonia <=> ADP + Orthophosphate + L-Glutamine (R00253, EC 6.3.1.2). Catalysed by glutamine synthetase: X557_09725.
* L-Glutamate <=> Ammonia. L-Glutamate + NADP+ + H2O <=> 2-Oxoglutarate + Ammonia + NADPH + H+ (R00248, EC 1.4.1.4). Catalysed by glutamate dehydrogenase (NADP+): X557_01430.
* CO2 => HCO3-. HCO3- + H+ <=> CO2 + H2O (R10092, EC 4.2.1.1). Catalysed by carbonic anhydrase: X557_04515.

This pathway is Nitrogen metabolism - Francisella tularensis subsp. holarctica PHIT-FT049.
KEGG pathway fto00910
Class: Metabolism > Energy metabolism
